Fatty acid oxidation in Helicobacter pylori Hp A 9
Subsystem of AGORA2 Helicobacter pylori Hp A 9, a genome-scale metabolic model of Helicobacter pylori Hp A 9, version 2.01. It holds 8 reactions and 5 genes.
Reactions are grouped by the subsystem they have in other AGORA2 strains.

reaction | equation | compartment | EC | gene rule | PMID
acetyl-CoA C-acyltransferase (butanoyl-CoA) (r) | Acetyl-CoA + Butanoyl-CoA ⇌ 3-Oxohexanoyl-CoA + CoA | cytoplasm | 2.3.1.16 | AYS31_RS05380 or WP_001006821.1 or AYS31_RS05380 | -
acetyl-CoA C-acyltransferase (hexanoyl-CoA) (r) | Acetyl-CoA + Hexanoyl-CoA (n-C6:0CoA) ⇌ 3-Oxooctanoyl-CoA + CoA | cytoplasm | 2.3.1.16 | AYS31_RS05380 | -
acetyl-CoA C-acyltransferase (octanoyl-CoA) (r) | Acetyl-CoA + Octanoyl-CoA (n-C8:0CoA) ⇌ 3-Oxodecanoyl-CoA + CoA | cytoplasm | 2.3.1.16 | AYS31_RS05380 | -
acetyl-CoA C-acyltransferase (decanoyl-CoA) (r) | Acetyl-CoA + Decanoyl-CoA (n-C10:0CoA) ⇌ 3-Oxododecanoyl-CoA + CoA | cytoplasm | 2.3.1.16 | AYS31_RS05380 | -
acetyl-CoA C-acyltransferase (dodecanoyl-CoA) (r) | Acetyl-CoA + Dodecanoyl-CoA (n-C12:0CoA) ⇌ 3-Oxotetradecanoyl-CoA + CoA | cytoplasm | 2.3.1.16 | AYS31_RS05380 | -
acetyl-CoA C-acyltransferase (tetradecanoyl-CoA) (r) | Acetyl-CoA + Tetradecanoyl-CoA (n-C14:0CoA) ⇌ 3-oxopalmitoyl-CoA(4-) + CoA | cytoplasm | 2.3.1.16 | AYS31_RS05380 | -
O-Acylcarnitine acylhydrolase | H2O + O-Acylcarnitine ⇌ R total + L-Carnitine + H+ | cytoplasm | - | WP_000542209.1 | -
Acetyl Coenzyme A Acp Transacylase | acyl carrier protein + Acetyl-CoA ⇌ Acetyl-ACP + CoA | cytoplasm | 2.3.1.38 | AYS31_RS04750 and AYS31_RS01160 | -

Genes: AYS31_RS05380, WP_001006821.1, WP_000542209.1, AYS31_RS04750, AYS31_RS01160